One subsystem of halo_keggmodel_40 (Halo-GEM), a genome-scale metabolic model of an organism that the file does not name: 6 reactions and 3 genes.

1. FMNH2:NAD+ oxidoreductase, EC 1.5.1.36, 1.5.1.39, 1.5.1.41, 1.5.1.42
   NAD+ + Reduced FMN <-> NADH + FMN + H+  (system)
   Genes: g0801
   Note: Included by getKEGGModelFromOrganism (using HMMs)

2. R09305, EC 4.-.-.-
   7,9,12-Octaketide intermediate 3 <-> H2O + Octaketide bicyclic intermediate  (system)
   Genes: g1646
   Note: Included by getKEGGModelFromOrganism (using HMMs)

3. R09306, EC 1.1.1.-
   NADPH + H+ + Octaketide bicyclic intermediate <-> NADP+ + (S)-Chiral alcohol  (system)
   Genes: g0484
   Note: Included by getKEGGModelFromOrganism (using HMMs)

4. R09307
   (S)-Chiral alcohol <-> (S)-Hemiketal  (system)
   Genes: g0484
   Note: Included by getKEGGModelFromOrganism (using HMMs)

5. R09308, EC 4.2.1.-
   (S)-Hemiketal <-> H2O + (S)-DNPA  (system)
   Genes: g0484
   Note: Included by getKEGGModelFromOrganism (using HMMs)

6. rxn04485
   Tetrangomycin <-> H2O + Tetrangulol  (system)
   Note: Included by getKEGGModelFromOrganism (using HMMs). Spontaneous reaction

Subsystem: Biosynthesis of type II polyketide products